Cardiolipin Biosynthesis CL(a-13:0/i-24:0/i-24:0/a-13:0)[rac] (SMP0494720)

Organism: Homo sapiens
Category: Metabolite Pathway / Metabolic

Summary:
Cardiolipin (CL) is an important component of the inner mitochondrial membrane where it constitutes about 20% of the total lipid composition. It is essential for the optimal function of numerous enzymes that are involved in mitochondrial energy metabolism (Wikipedia). Cardiolipin biosynthesis occurs mainly in the mitochondria, but there also exists an alternative synthesis route for CDP-diacylglycerol that takes place in the endoplasmic reticulum. This second route may supplement this pathway. All membrane-localized enzymes are coloured dark green in the image. First, dihydroxyacetone phosphate (or glycerone phosphate) from glycolysis is used by the cytosolic enzyme glycerol-3-phosphate dehydrogenase [NAD(+)] to synthesize sn-glycerol 3-phosphate. Second, the mitochondrial outer membrane enzyme glycerol-3-phosphate acyltransferase esterifies an acyl-group to the sn-1 position of sn-glycerol 3-phosphate to form 1-acyl-sn-glycerol 3-phosphate (lysophosphatidic acid or LPA). Third, the enzyme 1-acyl-sn-glycerol-3-phosphate acyltransferase converts LPA into phosphatidic acid (PA or 1,2-diacyl-sn-glycerol 3-phosphate) by esterifying an acyl-group to the sn-2 position of the glycerol backbone. PA is then transferred to the inner mitochondrial membrane to continue cardiolipin synthesis. Fourth, magnesium-dependent phosphatidate cytidylyltransferase catalyzes the conversion of PA into CDP-diacylglycerol. Fifth, CDP-diacylglycerol--glycerol-3-phosphate 3-phosphatidyltransferase synthesizes phosphatidylglycerophosphate (PGP). Sixth, phosphatidylglycerophosphatase and protein-tyrosine phosphatase dephosphorylates PGP to form phosphatidylglycerol (PG). Last, cardiolipin synthase catalyzes the synthesis of cardiolipin by transferring a phosphatidyl group from a second CDP-diacylglycerol to PG. It requires a divalent metal cation cofactor.

Reactions among these elements:
1. Dihydroxyacetone phosphate + NADH => Glycerol 3-phosphate + NAD; catalysed by Glycerol-3-phosphate dehydrogenase [NAD(+)], cytoplasmic (GPD1)
2. Anteisotridecanoyl-CoA + Glycerol 3-phosphate => Coenzyme A + LysoPA(a-13:0/0:0); catalysed by Glycerol-3-phosphate acyltransferase (GPAM)
3. LysoPA(a-13:0/0:0) + Isotetracosanoyl-CoA => PA(a-13:0/i-24:0) + Coenzyme A; catalysed by 1-Acyl-sn-glycerol-3-phosphate acyltransferase epsilon (AGPAT5)
4. Cytidine triphosphate + PA(a-13:0/i-24:0) => Pyrophosphate + CDP-DG(a-13:0/i-24:0); catalysed by Phosphatidate cytidylyltransferase 2 (CDS2)
5. CDP-DG(a-13:0/i-24:0) + Glycerol 3-phosphate => PGP(a-13:0/i-24:0) + Cytidine monophosphate; catalysed by CDP-diacylglycerol--glycerol-3-phosphate 3-phosphatidyltransferase, mitochondrial (PGS1)

Proteins:
Glycerol-3-phosphate dehydrogenase [NAD(+)], cytoplasmic (GPD1, P21695); 1-Acyl-sn-glycerol-3-phosphate acyltransferase epsilon (AGPAT5, Q9NUQ2); Phosphatidate cytidylyltransferase 2 (CDS2, O95674); CDP-diacylglycerol--glycerol-3-phosphate 3-phosphatidyltransferase, mitochondrial (PGS1, Q32NB8); Phosphatidylglycerophosphatase and protein-tyrosine phosphatase 1 (PTPMT1, Q8WUK0); Cardiolipin synthase (CRLS1, Q9UJA2); Glycerol-3-phosphate acyltransferase

Genes in the diagram:
GPAM

Metabolites:
Anteisotridecanoyl-CoA; CDP-DG(a-13:0/i-24:0); CDP-DG(i-24:0/a-13:0); Coenzyme A; Cytidine monophosphate; Cytidine triphosphate; Dihydroxyacetone phosphate; Glycerol 3-phosphate; Hydrogen Ion; Isotetracosanoyl-CoA; LysoPA(a-13:0/0:0); NAD; NADH; PA(a-13:0/i-24:0); PG(16:0/16:0); PGP(a-13:0/i-24:0); Phosphate; Pyrophosphate; Water

References:
PMID 16678169, PMID 21173190, PMID 22409430, PMID 16460752, PMID 18238778, PMID 24549054, PMID 7772607, PMID 14702039, PMID 17974005